AGORA 1.03 Streptococcus mitis NCTC 12261: CoA synthesis
Organism: Streptococcus mitis NCTC 12261
11 reactions and 9 genes.

1. acyl-carrier protein synthase (ACPS1), EC 2.7.8.7
   apoprotein + Coenzyme A -> acyl carrier protein + proton + adenosine 3,5-bismonophosphate(4-)  (cytosol)
   Genes: g.510.peg.868

2. Pantothenate Kinase (PNTK), EC 2.7.1.33
   ATP + (R)-Pantothenate -> D-4-Phosphopantothenate + ADP + proton  (cytosol)
   Genes: 246201.1.peg.1476

3. Phosphopantothenate-Cysteine Ligase (PPNCL3), EC 6.3.2, 6.3.2.5
   D-4-Phosphopantothenate + ATP + L-cysteine -> N-((R)-4-Phosphopantothenoyl)-L-cysteine + AMP + proton + Diphosphate  (cytosol)
   Genes: 246201.1.peg.1610

4. Phosphopantothenoylcysteine Decarboxylase (PPCDC), EC 4.1.1.36
   N-((R)-4-Phosphopantothenoyl)-L-cysteine + proton -> carbon dioxide + Pantetheine 4-phosphate  (cytosol)
   Genes: g.510.peg.664 and unknown gene

5. Phosphopantetheine Adenylyltransferase (Ec 2.7.7.3) (PTPAT)
   ATP + proton + Pantetheine 4-phosphate -> Dephospho-CoA + Diphosphate  (cytosol)
   Genes: 246201.1.peg.1561

6. Dephospho Coenzyme A Kinase (DPCOAK), EC 2.7.1.24
   ATP + Dephospho-CoA -> ADP + Coenzyme A + proton  (cytosol)
   Genes: 246201.1.peg.1323

7. ATP:Pantothenate 4-Phosphotransferase (r0578)
   ATP + pantetheine <-> ADP + proton + Pantetheine 4-phosphate  (cytosol)
   Genes: g.510.peg.619

8. (R)-4-Phosphopantothenate:L-Cysteine Ligase Ec:6.3.2.5 (r0671)
   D-4-Phosphopantothenate + CTP + L-cysteine -> N-((R)-4-Phosphopantothenoyl)-L-cysteine + CMP + proton + Diphosphate  (cytosol)
   Genes: g.510.peg.664

9. 2 dehydropantoate formaldehyde lyase 3 methyl 2 oxobutanoate forming (2DHPL)
   2-Dehydropantoate <-> 3-methyl-2-oxobutanoate + formaldehyde  (cytosol)
   Genes: g.510.peg.681

10. 3-methyl-2-oxobutanoate hydroxymethyltransferase (MOHMT), EC 2.1.2.11
   3-methyl-2-oxobutanoate + Water + 5,10-Methylenetetrahydrofolate -> 2-Dehydropantoate + 5,6,7,8-Tetrahydrofolate  (cytosol)
   Genes: g.510.peg.681

11. 2 dehydropantoate 2 reductase (DPRr)
   2-Dehydropantoate + proton + Nicotinamide adenine dinucleotide phosphate - reduced <-> Nicotinamide adenine dinucleotide phosphate + (R)-Pantoate  (cytosol)
   Genes: g.510.peg.555

Genes: g.510.peg.681, g.510.peg.868, 246201.1.peg.1323, g.510.peg.555, 246201.1.peg.1476, g.510.peg.664, 246201.1.peg.1610, 246201.1.peg.1561, g.510.peg.619